AGORA 1.03 Raoultella planticola ATCC 33531: Transport, extracellular (part 2 of 2)
Organism: Raoultella planticola ATCC 33531
250 reactions and 345 genes.

125. Glycyl-L-tyrosine transport via ABC system (GLYTYRabc)
   ATP [cytosol] + Glycyl-L-tyrosine [extracellular space] + H2O [cytosol] → ADP [cytosol] + Glycyl-L-tyrosine [cytosol] + H+ [cytosol] + phosphate [cytosol]
   Genes: (g.242501.CDS.3756 or g.242501.CDS.4235 or g.242501.CDS.3593) or (g.242501.CDS.3258 or g.242501.CDS.2333 or g.242501.CDS.3453) or (g.242501.CDS.4507 or g.242501.CDS.1595 or g.242501.CDS.2434 or g.242501.CDS.3160 or g.242501.CDS.3944 or g.242501.CDS.4373 or g.242501.CDS.3667) or (g.242501.CDS.5193 or g.242501.CDS.3103 or g.242501.CDS.2983 or g.242501.CDS.4571)

126. Glycine Reversible Transport via Proton Symport (GLYt2r)
   Glycine [extracellular space] + H+ [extracellular space] ⇌ Glycine [cytosol] + H+ [cytosol]
   Genes: (g.242501.CDS.2989 or g.242501.CDS.179) or g.242501.CDS.907

127. Guanosine Transport in via Proton Symport Reversible (GSNt2r)
   Guanosine [extracellular space] + H+ [extracellular space] ⇌ Guanosine [cytosol] + H+ [cytosol]
   Genes: g.242501.CDS.4648 or g.242501.CDS.1626

128. glutathione transport (GTHRDt2)
   Reduced glutathione [extracellular space] → Reduced glutathione [cytosol]

129. guanine transport in via proton symport (GUAt2)
   Guanine [extracellular space] + H+ [extracellular space] → Guanine [cytosol] + H+ [cytosol]

130. H2O Transport via Diffusion (H2Ot)
   H2O [extracellular space] ⇌ H2O [cytosol]
   Genes: unknown gene

131. h2s transport (diffusion) (H2St)
   Hydrogen sulfide [extracellular space] ⇌ Hydrogen sulfide [cytosol]

132. hydrogen transport (H2td)
   Hydrogen [cytosol] ⇌ Hydrogen [extracellular space]

133. Hexadecanoate transport via proton symport (HDCAt2)
   H+ [extracellular space] + Hexadecanoate (n-C16:0) [extracellular space] → H+ [cytosol] + Hexadecanoate (n-C16:0) [cytosol]
   Genes: g.242501.CDS.2586

134. hexanesulfonate transport via ABC system (HEXSabc)
   ATP [cytosol] + H2O [cytosol] + hexanesulfonate [extracellular space] → ADP [cytosol] + H+ [cytosol] + hexanesulfonate [cytosol] + phosphate [cytosol]
   Genes: (g.242501.CDS.5058 or g.242501.CDS.3885 or g.242501.CDS.4096) and (g.242501.CDS.4996 or g.242501.CDS.3106 or g.242501.CDS.4100) and (g.242501.CDS.1382 or g.242501.CDS.1666 or g.242501.CDS.5027 or g.242501.CDS.4841)

135. Mercury (Hg+2) ABC transporter (HG2abc)
   ATP [cytosol] + H2O [cytosol] + Hg2+ [cytosol] → ADP [cytosol] + H+ [cytosol] + Hg2+ [extracellular space] + phosphate [cytosol]
   Genes: g.242501.CDS.1634 or g.242501.CDS.5179

136. Histamine transport out via proton symport (HISTAt2)
   H+ [cytosol] + histamium [cytosol] → H+ [extracellular space] + histamium [extracellular space]

137. L-histidine transport via ABC system (HISabc), EC 3.6.3.21
   ATP [cytosol] + H2O [cytosol] + L-histidine [extracellular space] → ADP [cytosol] + H+ [cytosol] + L-histidine [cytosol] + phosphate [cytosol]
   Genes: (g.242501.CDS.3961 or g.242501.CDS.2556 or g.242501.CDS.2021) or (g.242501.CDS.2665 or g.242501.CDS.1947 or g.242501.CDS.3560) or (g.242501.CDS.3890 or g.242501.CDS.2131) or (g.242501.CDS.2915 or g.242501.CDS.2726)

138. 3- (3-Hydroxyphenyl)Propionate Transport via Proton Symport, Reversible into Caco 2 Cells (HPPPNte)
   3-(3-hydroxy-phenyl)propionate [extracellular space] + H+ [extracellular space] ⇌ 3-(3-hydroxy-phenyl)propionate [cytosol] + H+ [cytosol]

139. Hypoxanthine transport irreversible (HYXNti)
   Hypoxanthine [extracellular space] → Hypoxanthine [cytosol]
   Genes: g.242501.CDS.863 or g.242501.CDS.2637

140. L-isoleucine transport via ABC system (ILEabc)
   ATP [cytosol] + H2O [cytosol] + L-isoleucine [extracellular space] → ADP [cytosol] + H+ [cytosol] + L-isoleucine [cytosol] + phosphate [cytosol]
   Genes: (g.242501.CDS.3043 or g.242501.CDS.4553 or g.242501.CDS.1334) or (g.242501.CDS.3772 or g.242501.CDS.1109) or (g.242501.CDS.3846 or g.242501.CDS.4133 or g.242501.CDS.1110) or (g.242501.CDS.1676 or g.242501.CDS.3394 or g.242501.CDS.4013) or (g.242501.CDS.3557 or g.242501.CDS.4682 or g.242501.CDS.1371)

141. L-isoleucine reversible transport via proton symport (ILEt2r)
   H+ [extracellular space] + L-isoleucine [extracellular space] ⇌ H+ [cytosol] + L-isoleucine [cytosol]
   Genes: g.242501.CDS.3465 or g.242501.CDS.5146

142. Indole-3-acetate transport in via proton symport reversible (IND3ACt2r)
   H+ [extracellular space] + indole-3-acetate [extracellular space] ⇌ H+ [cytosol] + indole-3-acetate [cytosol]

143. Inosine Transport in via Proton Symport, Reversible (INSt2)
   H+ [extracellular space] + Inosine [extracellular space] ⇌ H+ [cytosol] + Inosine [cytosol]
   Genes: g.242501.CDS.2622 or (g.242501.CDS.4648 or g.242501.CDS.1626)

144. isethionate transport via ABC system (ISETACabc)
   ATP [cytosol] + H2O [cytosol] + Isethionic acid [extracellular space] → ADP [cytosol] + H+ [cytosol] + Isethionic acid [cytosol] + phosphate [cytosol]
   Genes: (g.242501.CDS.4100 or g.242501.CDS.3106 or g.242501.CDS.4996) and (g.242501.CDS.4096 or g.242501.CDS.3885 or g.242501.CDS.5058) and (g.242501.CDS.1382 or g.242501.CDS.1666 or g.242501.CDS.4841 or g.242501.CDS.5027)

145. lactose transport via ABC system (import) (LCTSabc)
   ATP [cytosol] + H2O [cytosol] + Lactose [extracellular space] → ADP [cytosol] + H+ [cytosol] + Lactose [cytosol] + phosphate [cytosol]

146. Lactose transport via proton symport (LCTSt)
   H+ [extracellular space] + Lactose [extracellular space] ⇌ H+ [cytosol] + Lactose [cytosol]
   Genes: g.242501.CDS.505 or g.242501.CDS.3286 or g.242501.CDS.300

147. L-cysteate transport via ABC system (LCYSTabc)
   L-cysteate(1-) [extracellular space] + ATP [cytosol] + H2O [cytosol] → L-cysteate(1-) [cytosol] + ADP [cytosol] + H+ [cytosol] + phosphate [cytosol]
   Genes: (g.242501.CDS.4100 or g.242501.CDS.4996 or g.242501.CDS.3106) and (g.242501.CDS.3885 or g.242501.CDS.4096 or g.242501.CDS.5058) and (g.242501.CDS.4841 or g.242501.CDS.5027 or g.242501.CDS.1666 or g.242501.CDS.1382)

148. L-leucine transport via ABC system (LEUabc)
   ATP [cytosol] + H2O [cytosol] + L-leucine [extracellular space] → ADP [cytosol] + H+ [cytosol] + L-leucine [cytosol] + phosphate [cytosol]
   Genes: (g.242501.CDS.4553 or g.242501.CDS.1334 or g.242501.CDS.3043) or (g.242501.CDS.3772 or g.242501.CDS.1109) or (g.242501.CDS.1110 or g.242501.CDS.3846 or g.242501.CDS.4133) or (g.242501.CDS.1676 or g.242501.CDS.3394 or g.242501.CDS.4013) or (g.242501.CDS.4682 or g.242501.CDS.1371 or g.242501.CDS.3557) or g.242501.CDS.1923

149. L-leucine reversible transport via proton symport (LEUt2r)
   H+ [extracellular space] + L-leucine [extracellular space] ⇌ H+ [cytosol] + L-leucine [cytosol]
   Genes: g.242501.CDS.5146 or g.242501.CDS.3465

150. maltohexaose transport via ABC system (MALTHXabc)
   ATP [cytosol] + H2O [cytosol] + Maltohexaose [extracellular space] → ADP [cytosol] + H+ [cytosol] + Maltohexaose [cytosol] + phosphate [cytosol]
   Genes: (g.242501.CDS.0 or g.242501.CDS.3326 or g.242501.CDS.13 or g.242501.CDS.4267 or g.242501.CDS.1407 or g.242501.CDS.2499 or g.242501.CDS.5222 or g.242501.CDS.4131) or (g.242501.CDS.450 or g.242501.CDS.5225) or (g.242501.CDS.5270 or g.242501.CDS.360) or (g.242501.CDS.416 or g.242501.CDS.2823 or g.242501.CDS.5269) or (g.242501.CDS.609 or g.242501.CDS.5256)

151. Maltotriose transport via ABC system (MALTTRabc), EC 3.6.3
   ATP [cytosol] + H2O [cytosol] + maltotriose [extracellular space] → ADP [cytosol] + H+ [cytosol] + maltotriose [cytosol] + phosphate [cytosol]
   Genes: (g.242501.CDS.4131 or g.242501.CDS.5222 or g.242501.CDS.2499 or g.242501.CDS.1407 or g.242501.CDS.4267 or g.242501.CDS.13 or g.242501.CDS.3326 or g.242501.CDS.0) or ((g.242501.CDS.450 or g.242501.CDS.5225) and (g.242501.CDS.609 or g.242501.CDS.5256) and (g.242501.CDS.5270 or g.242501.CDS.360) and (g.242501.CDS.2823 or g.242501.CDS.416 or g.242501.CDS.5269))

152. maltose transport via ABC system (MALTabc), EC 3.6.3.19
   ATP [cytosol] + H2O [cytosol] + Maltose [extracellular space] → ADP [cytosol] + H+ [cytosol] + Maltose [cytosol] + phosphate [cytosol]
   Genes: (g.242501.CDS.3326 or g.242501.CDS.4267 or g.242501.CDS.13 or g.242501.CDS.0 or g.242501.CDS.2499 or g.242501.CDS.1407 or g.242501.CDS.5222 or g.242501.CDS.4131) or (g.242501.CDS.2823 or g.242501.CDS.416 or g.242501.CDS.5269) or g.242501.CDS.2531 or ((g.242501.CDS.5270 or g.242501.CDS.360) and (g.242501.CDS.609 or g.242501.CDS.5256) and (g.242501.CDS.450 or g.242501.CDS.5225))

153. maltose transport via PEP:Pyr PTS (MALTpts)
   Maltose [extracellular space] + Phosphoenolpyruvate [cytosol] → Maltose 6-phosphate [cytosol] + pyruvate [cytosol]
   Genes: (g.242501.CDS.2499 or g.242501.CDS.1407 or g.242501.CDS.4131 or g.242501.CDS.5222 or g.242501.CDS.13 or g.242501.CDS.4267 or g.242501.CDS.3326 or g.242501.CDS.0) or ((g.242501.CDS.1022 or g.242501.CDS.3080 or g.242501.CDS.111) and (g.242501.CDS.2024 or g.242501.CDS.4561) and unknown gene and (g.242501.CDS.1022 or g.242501.CDS.3080 or g.242501.CDS.111))

154. Mannose-6-phosphate transport via phosphate antiport (MAN6Pt6_2)
   D-Mannose 6-phosphate [extracellular space] + 2 phosphate [cytosol] → D-Mannose 6-phosphate [cytosol] + 2 phosphate [extracellular space]
   Genes: g.242501.CDS.1181

155. mannose transport via ABC transporter (MANabc)
   ATP [cytosol] + H2O [cytosol] + D-Mannose [extracellular space] → ADP [cytosol] + H+ [cytosol] + D-Mannose [cytosol] + phosphate [cytosol]

156. D-mannose transport via PEP:Pyr PTS (MANpts)
   D-Mannose [extracellular space] + Phosphoenolpyruvate [cytosol] → D-Mannose 6-phosphate [cytosol] + pyruvate [cytosol]
   Genes: (g.242501.CDS.2470 or g.242501.CDS.103) or ((g.242501.CDS.2678 or g.242501.CDS.275) and unknown gene and (g.242501.CDS.4561 or g.242501.CDS.2024) and (g.242501.CDS.159 or g.242501.CDS.2585) and (g.242501.CDS.275 or g.242501.CDS.2678))

157. melibiose transport via ABC system (import) (MELIBabc)
   ATP [cytosol] + H2O [cytosol] + Melibiose [extracellular space] → ADP [cytosol] + H+ [cytosol] + Melibiose [cytosol] + phosphate [cytosol]

158. L-methionyl-L-alanine transport via ABC system (METALAabc)
   ATP [cytosol] + H2O [cytosol] + L-methionyl-L-alanine [extracellular space] → ADP [cytosol] + H+ [cytosol] + L-methionyl-L-alanine [cytosol] + phosphate [cytosol]
   Genes: (g.242501.CDS.3593 or g.242501.CDS.4235 or g.242501.CDS.3756) or (g.242501.CDS.3258 or g.242501.CDS.3453 or g.242501.CDS.2333) or (g.242501.CDS.4373 or g.242501.CDS.3667 or g.242501.CDS.3944 or g.242501.CDS.3160 or g.242501.CDS.2434 or g.242501.CDS.4507 or g.242501.CDS.1595) or (g.242501.CDS.4571 or g.242501.CDS.2983 or g.242501.CDS.3103 or g.242501.CDS.5193)

159. D-methionine transport via ABC system (METDabc)
   ATP [cytosol] + H2O [cytosol] + D-Methionine [extracellular space] → ADP [cytosol] + H+ [cytosol] + D-Methionine [cytosol] + phosphate [cytosol]
   Genes: unknown gene and (g.242501.CDS.3599 or g.242501.CDS.1173 or g.242501.CDS.2943 or g.242501.CDS.670 or g.242501.CDS.3341 or g.242501.CDS.1835 or g.242501.CDS.2961) and (g.242501.CDS.1266 or g.242501.CDS.2970 or g.242501.CDS.346 or g.242501.CDS.3704)

160. L-methionine S-oxide transport via ABC system (METSOX1abc)
   ATP [cytosol] + H2O [cytosol] + L-Methionine Sulfoxide [extracellular space] → ADP [cytosol] + H+ [cytosol] + L-Methionine Sulfoxide [cytosol] + phosphate [cytosol]
   Genes: (g.242501.CDS.3704 or g.242501.CDS.1266 or g.242501.CDS.2970 or g.242501.CDS.346) and unknown gene and (g.242501.CDS.3341 or g.242501.CDS.1835 or g.242501.CDS.2961 or g.242501.CDS.3599 or g.242501.CDS.1173 or g.242501.CDS.2943 or g.242501.CDS.670)

161. L-methionine-S-oxide reductase, reversible (METSOXR1r)
   L-Methionine Sulfoxide + Reduced thioredoxin ⇌ H2O + L-methionine + Oxidized thioredoxin  (cytosol)
   Genes: g.242501.CDS.36

162. L-methionine reversible transport via proton symport (METt2r)
   H+ [extracellular space] + L-methionine [extracellular space] ⇌ H+ [cytosol] + L-methionine [cytosol]

163. L-methionine R-oxide transport via ABC system (METSOX2abc)
   ATP [cytosol] + H2O [cytosol] + L-methionine-R-sulfoxide [extracellular space] → ADP [cytosol] + H+ [cytosol] + L-methionine-R-sulfoxide [cytosol] + phosphate [cytosol]
   Genes: (g.242501.CDS.1835 or g.242501.CDS.3341 or g.242501.CDS.2961 or g.242501.CDS.3599 or g.242501.CDS.2943 or g.242501.CDS.670 or g.242501.CDS.1173) and unknown gene and (g.242501.CDS.346 or g.242501.CDS.1266 or g.242501.CDS.2970 or g.242501.CDS.3704)

164. L-methionine transport via ABC system (METabc)
   ATP [cytosol] + H2O [cytosol] + L-methionine [extracellular space] → ADP [cytosol] + H+ [cytosol] + L-methionine [cytosol] + phosphate [cytosol]
   Genes: (g.242501.CDS.346 or g.242501.CDS.2970 or g.242501.CDS.1266 or g.242501.CDS.3704) and unknown gene and (g.242501.CDS.3341 or g.242501.CDS.1835 or g.242501.CDS.2961 or g.242501.CDS.3599 or g.242501.CDS.2943 or g.242501.CDS.670 or g.242501.CDS.1173)

165. mannitol transport via PEP:Pyr PTS (MNLpts)
   D-Mannitol [extracellular space] + Phosphoenolpyruvate [cytosol] → D-Mannitol 1-phosphate [cytosol] + pyruvate [cytosol]
   Genes: g.242501.CDS.1294 and g.242501.CDS.1294 and unknown gene and g.242501.CDS.1294 and (g.242501.CDS.4561 or g.242501.CDS.2024)

166. manganese transport via ABC system (MNabc), EC 3.6.3.35
   ATP [cytosol] + H2O [cytosol] + Mn2+ [extracellular space] → ADP [cytosol] + H+ [cytosol] + Mn2+ [cytosol] + phosphate [cytosol]
   Genes: g.242501.CDS.2491 and g.242501.CDS.2103 and g.242501.CDS.1950 and g.242501.CDS.2603

167. manganese transport in via proton symport (MNt2)
   H+ [extracellular space] + Mn2+ [extracellular space] → H+ [cytosol] + Mn2+ [cytosol]
   Genes: g.242501.CDS.2621

168. MOPS transport via ABC system (MOPSabc)
   ATP [cytosol] + H2O [cytosol] + 3-(n-Morpholino)Propanesulfonic Acid [extracellular space] → ADP [cytosol] + H+ [cytosol] + 3-(n-Morpholino)Propanesulfonic Acid [cytosol] + phosphate [cytosol]
   Genes: (g.242501.CDS.1666 or g.242501.CDS.4841 or g.242501.CDS.5027 or g.242501.CDS.1382) and (g.242501.CDS.5058 or g.242501.CDS.3885 or g.242501.CDS.4096) and (g.242501.CDS.3106 or g.242501.CDS.4996 or g.242501.CDS.4100)

169. methanesulfonate transport via ABC system (periplasm) (MSO3abc)
   ATP [cytosol] + H2O [cytosol] + methanesulfonate [extracellular space] → ADP [cytosol] + H+ [cytosol] + methanesulfonate [cytosol] + phosphate [cytosol]
   Genes: (g.242501.CDS.1666 or g.242501.CDS.4841 or g.242501.CDS.5027 or g.242501.CDS.1382) and (g.242501.CDS.3106 or g.242501.CDS.4996 or g.242501.CDS.4100) and (g.242501.CDS.5058 or g.242501.CDS.3885 or g.242501.CDS.4096)

170. Nicotinic acid transport by proton symport reversible (NACt2r)
   H+ [cytosol] + Nicotinate [cytosol] ⇌ H+ [extracellular space] + Nicotinate [extracellular space]

171. sodium transport out via proton antiport (NAt3)
   H+ [extracellular space] + Sodium [cytosol] → H+ [cytosol] + Sodium [extracellular space]
   Genes: g.242501.CDS.483

172. Transport of Ammonium ion (NH4tb)
   Ammonium [extracellular space] ⇌ Ammonium [cytosol]
   Genes: g.242501.CDS.5079

173. nickel transport via ABC system (NIabc), EC 3.6.3.24
   ATP [cytosol] + H2O [cytosol] + nickel [extracellular space] → ADP [cytosol] + H+ [cytosol] + nickel [cytosol] + phosphate [cytosol]
   Genes: g.242501.CDS.2686

174. NMN permease (NMNP)
   NMN [extracellular space] → NMN [cytosol]
   Genes: g.242501.CDS.4446

175. nitrate transport via ABC system (NO3abc)
   ATP [cytosol] + H2O [cytosol] + Nitrate [extracellular space] → ADP [cytosol] + H+ [cytosol] + Nitrate [cytosol] + phosphate [cytosol]
   Genes: g.242501.CDS.3633 or g.242501.CDS.3742 or g.242501.CDS.2458

176. nitrate transport in via proton symport (NO3t2)
   H+ [extracellular space] + Nitrate [extracellular space] → H+ [cytosol] + Nitrate [cytosol]
   Genes: g.242501.CDS.3193 or g.242501.CDS.3862

177. O2 Transport (Diffusion) (O2t)
   O2 [extracellular space] ⇌ O2 [cytosol]
   Genes: unknown gene

178. Octadecanoate transport via proton symport (OCDCAt2)
   H+ [extracellular space] + octadecanoate (n-C18:0) [extracellular space] → H+ [cytosol] + octadecanoate (n-C18:0) [cytosol]
   Genes: g.242501.CDS.2586

179. phenylacetate transport in via proton symporter (PACt2r)
   H+ [extracellular space] + phenylacetate [extracellular space] ⇌ H+ [cytosol] + phenylacetate [cytosol]

180. Lead (Pb+2) ABC transporter (PBt)
   ATP [cytosol] + H2O [cytosol] + Lead [cytosol] → ADP [cytosol] + H+ [cytosol] + Lead [extracellular space] + phosphate [cytosol]
   Genes: g.242501.CDS.5179 or g.242501.CDS.1634

181. L-phenylalanine reversible transport via proton symport (PHEt2r)
   H+ [extracellular space] + L-phenylalanine [extracellular space] ⇌ H+ [cytosol] + L-phenylalanine [cytosol]
   Genes: g.242501.CDS.88 and (g.242501.CDS.4341 or g.242501.CDS.4503)

182. phosphate transport via ABC system (PIabc), EC 3.6.3.27
   ATP [cytosol] + H2O [cytosol] + phosphate [extracellular space] → ADP [cytosol] + H+ [cytosol] + 2 phosphate [cytosol]
   Genes: g.242501.CDS.732 and g.242501.CDS.836 and g.242501.CDS.437 and (g.242501.CDS.558 or g.242501.CDS.5110)

183. Transport of Orthophosphate (PIt6b)
   H+ [extracellular space] + phosphate [extracellular space] ⇌ H+ [cytosol] + phosphate [cytosol]
   Genes: g.242501.CDS.3488 or g.242501.CDS.1075

184. PIt7ir
   3 Sodium [extracellular space] + phosphate [extracellular space] → 3 Sodium [cytosol] + phosphate [cytosol]
   Genes: g.242501.CDS.210

185. Pantothenate sodium symporter (PNTOt4)
   Sodium [extracellular space] + (R)-Pantothenate [extracellular space] → Sodium [cytosol] + (R)-Pantothenate [cytosol]
   Genes: g.242501.CDS.1230

186. Diphosphate export via proton symport (PPIt2e)
   H+ [cytosol] + Diphosphate [cytosol] → H+ [extracellular space] + Diphosphate [extracellular space]
   Genes: g.242501.CDS.1075 or g.242501.CDS.3488

187. 3-phenylpropionate transport via proton symport, reversible (PPPNt2r)
   H+ [extracellular space] + Phenylpropanoate [extracellular space] ⇌ H+ [cytosol] + Phenylpropanoate [cytosol]
   Genes: g.242501.CDS.1937

188. Transport of Proline via Pat4 (PROPAT4te)
   L-proline [extracellular space] ⇌ L-proline [cytosol]
   Genes: g.242501.CDS.353 or g.242501.CDS.709

189. L-proline transport via ABC system (PROabc)
   ATP [cytosol] + H2O [cytosol] + L-proline [extracellular space] → ADP [cytosol] + H+ [cytosol] + phosphate [cytosol] + L-proline [cytosol]
   Genes: (g.242501.CDS.4388 or g.242501.CDS.2613 or g.242501.CDS.2375) or (g.242501.CDS.4053 or g.242501.CDS.2762)

190. L proline transport in via proton symport (PROt2)
   H+ [extracellular space] + L-proline [extracellular space] → H+ [cytosol] + L-proline [cytosol]

191. Na+/Proline-L Symporter (PROt4)
   Sodium [extracellular space] + L-proline [extracellular space] → Sodium [cytosol] + L-proline [cytosol]
   Genes: g.242501.CDS.4264

192. Putrescine-ABC transport (PTRCabc), EC 3.6.3.31
   ATP [cytosol] + H2O [cytosol] + Putrescine [extracellular space] → ADP [cytosol] + H+ [cytosol] + phosphate [cytosol] + Putrescine [cytosol]
   Genes: g.242501.CDS.4453 and (g.242501.CDS.4076 or g.242501.CDS.3796) and g.242501.CDS.4636 and (g.242501.CDS.3611 or g.242501.CDS.4035) and g.242501.CDS.4393 and (g.242501.CDS.4628 or g.242501.CDS.2991) and (g.242501.CDS.3639 or g.242501.CDS.4794)

193. Pyridoxamine transport via ECF transporter (PYDAMabc)
   ATP [cytosol] + H2O [cytosol] + Pyridoxamine [extracellular space] → ADP [cytosol] + H+ [cytosol] + phosphate [cytosol] + Pyridoxamine [cytosol]

194. Pyridoxine transport via ECF transporter (PYDXNabc)
   ATP [cytosol] + H2O [cytosol] + Pyridoxine [extracellular space] → ADP [cytosol] + H+ [cytosol] + phosphate [cytosol] + Pyridoxine [cytosol]

195. Pyridoxal transport via ECF transporter (PYDXabc)
   ATP [cytosol] + H2O [cytosol] + Pyridoxal [extracellular space] → ADP [cytosol] + H+ [cytosol] + phosphate [cytosol] + Pyridoxal [cytosol]

196. raffinose transport via ABC system (import) (RAFFabc)
   ATP [cytosol] + H2O [cytosol] + Raffinose [extracellular space] → ADP [cytosol] + H+ [cytosol] + phosphate [cytosol] + Raffinose [cytosol]

197. L-rhamnose transport via proton symport (RMNt2)
   H+ [extracellular space] + L-Rhamnose [extracellular space] ⇌ H+ [cytosol] + L-Rhamnose [cytosol]
   Genes: g.242501.CDS.224

198. salicin transport via PEP:Pyr PTS (SALCpts)
   Phosphoenolpyruvate [cytosol] + Salicin [extracellular space] → pyruvate [cytosol] + Salicin 6-phosphate [cytosol]
   Genes: (g.242501.CDS.2024 or g.242501.CDS.4561) and g.242501.CDS.2917 and g.242501.CDS.2917 and g.242501.CDS.2917 and unknown gene

199. D sorbitol transport via PEPPyr PTS (SBTpts)
   Phosphoenolpyruvate [cytosol] + D-glucitol [extracellular space] → pyruvate [cytosol] + D-Sorbitol 6-phosphate [cytosol]
   Genes: unknown gene and g.242501.CDS.2109 and g.242501.CDS.2404 and g.242501.CDS.2922 and (g.242501.CDS.4561 or g.242501.CDS.2024)

200. L-serine reversible transport via proton symport (SERt2r)
   H+ [extracellular space] + L-serine [extracellular space] ⇌ H+ [cytosol] + L-serine [cytosol]
   Genes: (g.242501.CDS.2989 or g.242501.CDS.179) or (g.242501.CDS.1378 or g.242501.CDS.1586)

201. sulfate transport in via proton symport (SO4t2)
   H+ [extracellular space] + sulfate [extracellular space] ⇌ H+ [cytosol] + sulfate [cytosol]
   Genes: g.242501.CDS.1944

202. spermidine transport via ABC system (SPMDabc), EC 3.6.3.31
   ATP [cytosol] + H2O [cytosol] + Spermidine [extracellular space] → ADP [cytosol] + H+ [cytosol] + phosphate [cytosol] + Spermidine [cytosol]
   Genes: g.242501.CDS.4453 and (g.242501.CDS.4076 or g.242501.CDS.3796) and g.242501.CDS.4393 and g.242501.CDS.4636 and (g.242501.CDS.3611 or g.242501.CDS.4035) and (g.242501.CDS.3639 or g.242501.CDS.4794) and (g.242501.CDS.4628 or g.242501.CDS.2991)

203. Dopamine transport out via proton symport (SRTNt2)
   H+ [cytosol] + serotonin(1+) [cytosol] → H+ [extracellular space] + serotonin(1+) [extracellular space]

204. Succintate transport via proton symport (3 H) (SUCCt2_3)
   3 H+ [extracellular space] + Succinate [extracellular space] → 3 H+ [cytosol] + Succinate [cytosol]
   Genes: g.242501.CDS.873 and g.242501.CDS.68

205. succinate transport via proton symport (SUCCt2r)
   H+ [extracellular space] + Succinate [extracellular space] ⇌ H+ [cytosol] + Succinate [cytosol]

206. sucrose transport via PEP:Pyr PTS (SUCpts)
   Phosphoenolpyruvate [cytosol] + Sucrose [extracellular space] → pyruvate [cytosol] + Sucrose 6-phosphate [cytosol]
   Genes: unknown gene and (g.242501.CDS.4561 or g.242501.CDS.2024) and g.242501.CDS.4658 and g.242501.CDS.4658

207. sulfoacetate transport via ABC system (SULFACabc)
   ATP [cytosol] + H2O [cytosol] + sulfoacetate [extracellular space] → ADP [cytosol] + H+ [cytosol] + phosphate [cytosol] + sulfoacetate [cytosol]
   Genes: (g.242501.CDS.4841 or g.242501.CDS.5027 or g.242501.CDS.1666 or g.242501.CDS.1382) and (g.242501.CDS.3885 or g.242501.CDS.4096 or g.242501.CDS.5058) and (g.242501.CDS.4996 or g.242501.CDS.3106 or g.242501.CDS.4100)

208. sulfate transport via ABC system (SULabc), EC 3.6.3.25
   ATP [cytosol] + H2O [cytosol] + sulfate [extracellular space] → ADP [cytosol] + H+ [cytosol] + phosphate [cytosol] + sulfate [cytosol]
   Genes: g.242501.CDS.2445 or (g.242501.CDS.2727 and g.242501.CDS.2619 and g.242501.CDS.2599 and g.242501.CDS.2004)

209. taurine transport via ABC system (TAURabc), EC 3.6.3.36
   ATP [cytosol] + H2O [cytosol] + Taurine [extracellular space] → ADP [cytosol] + H+ [cytosol] + phosphate [cytosol] + Taurine [cytosol]
   Genes: ((g.242501.CDS.4096 or g.242501.CDS.3885 or g.242501.CDS.5058) and (g.242501.CDS.4100 or g.242501.CDS.4996 or g.242501.CDS.3106) and (g.242501.CDS.1666 or g.242501.CDS.4841 or g.242501.CDS.5027 or g.242501.CDS.1382)) or (g.242501.CDS.2458 or g.242501.CDS.3742 or g.242501.CDS.3633) or (g.242501.CDS.2810 or g.242501.CDS.5109) or g.242501.CDS.5197 or (g.242501.CDS.5167 or g.242501.CDS.2731)

210. Thymidine Transport in via Proton Symport Reversible (THMDt2r)
   H+ [extracellular space] + Thymidine [extracellular space] ⇌ H+ [cytosol] + Thymidine [cytosol]
   Genes: g.242501.CDS.2622 or (g.242501.CDS.1626 or g.242501.CDS.4648)

211. thiamine transport via ABC system (THMabc)
   ATP [cytosol] + H2O [cytosol] + Thiamin [extracellular space] → ADP [cytosol] + H+ [cytosol] + phosphate [cytosol] + Thiamin [cytosol]
   Genes: g.242501.CDS.409 and g.242501.CDS.301 and g.242501.CDS.556

212. Thiamine Transport in via Proton Antiport (THMt3)
   H+ [cytosol] + Thiamin [extracellular space] ⇌ H+ [extracellular space] + Thiamin [cytosol]
   Genes: g.242501.CDS.4736 or g.242501.CDS.2394 or g.242501.CDS.3793 or g.242501.CDS.1166 or g.242501.CDS.4307

213. L-threonine reversible transport via proton symport (THRt2r)
   H+ [extracellular space] + L-threonine [extracellular space] ⇌ H+ [cytosol] + L-threonine [cytosol]
   Genes: g.242501.CDS.2283

214. Trimethylamine transport via proton symport, reversible (TMAt2r)
   H+ [extracellular space] + trimethylamine [extracellular space] ⇌ H+ [cytosol] + trimethylamine [cytosol]

215. trehalose transport via PEP:Pyr PTS (TREpts), EC 2.7.1.69
   Phosphoenolpyruvate [cytosol] + Trehalose [extracellular space] → pyruvate [cytosol] + alpha,alpha-Trehalose 6-phosphate [cytosol]
   Genes: g.242501.CDS.332 and g.242501.CDS.332 and (g.242501.CDS.4561 or g.242501.CDS.2024) and unknown gene

216. L-tryptophan reversible transport via proton symport (TRPt2r)
   H+ [extracellular space] + L-tryptophan [extracellular space] ⇌ H+ [cytosol] + L-tryptophan [cytosol]
   Genes: g.242501.CDS.1437 or g.242501.CDS.88

217. Tryptamine transport out via proton symport (TRYPTAt2)
   H+ [cytosol] + tryptaminium [cytosol] → H+ [extracellular space] + tryptaminium [extracellular space]

218. thiosulfate transport via ABC system (TSULabc), EC 3.6.3.25
   ATP [cytosol] + H2O [cytosol] + thiosulfate(2-) [extracellular space] → ADP [cytosol] + H+ [cytosol] + phosphate [cytosol] + thiosulfate(2-) [cytosol]
   Genes: g.242501.CDS.2599 or g.242501.CDS.2004

219. Tetradecanoate transport via proton symport (TTDCAt2)
   H+ [extracellular space] + tetradecanoate (n-C14:0) [extracellular space] → H+ [cytosol] + tetradecanoate (n-C14:0) [cytosol]
   Genes: g.242501.CDS.2586

220. Tyramine transport in via proton symport reversible (TYMt2r)
   H+ [extracellular space] + tyraminium [extracellular space] ⇌ H+ [cytosol] + tyraminium [cytosol]

221. L-tyrosine reversible transport via proton symport (TYRt2r)
   H+ [extracellular space] + L-tyrosine [extracellular space] ⇌ H+ [cytosol] + L-tyrosine [cytosol]
   Genes: g.242501.CDS.88 or (g.242501.CDS.2811 or g.242501.CDS.1232)

222. uracil transport in via proton symport (URAt2)
   H+ [extracellular space] + uracil [extracellular space] → H+ [cytosol] + uracil [cytosol]
   Genes: (g.242501.CDS.1166 or g.242501.CDS.4307 or g.242501.CDS.2394 or g.242501.CDS.4736 or g.242501.CDS.3793) or (g.242501.CDS.2737 or g.242501.CDS.4695)

223. Uridine Transport in via Proton Symport Reversible (URIt2r)
   H+ [extracellular space] + Uridine [extracellular space] ⇌ H+ [cytosol] + Uridine [cytosol]
   Genes: g.242501.CDS.2622 or (g.242501.CDS.4648 or g.242501.CDS.1626)

224. L-valine transport via ABC system (VALabc)
   ATP [cytosol] + H2O [cytosol] + L-valine [extracellular space] → ADP [cytosol] + H+ [cytosol] + phosphate [cytosol] + L-valine [cytosol]
   Genes: (g.242501.CDS.3043 or g.242501.CDS.4553 or g.242501.CDS.1334) or (g.242501.CDS.3772 or g.242501.CDS.1109) or (g.242501.CDS.1110 or g.242501.CDS.3846 or g.242501.CDS.4133) or (g.242501.CDS.3394 or g.242501.CDS.1676 or g.242501.CDS.4013) or (g.242501.CDS.1371 or g.242501.CDS.4682 or g.242501.CDS.3557)

225. L-valine reversible transport via proton symport (VALt2r)
   H+ [extracellular space] + L-valine [extracellular space] ⇌ H+ [cytosol] + L-valine [cytosol]
   Genes: g.242501.CDS.3465 or g.242501.CDS.5146

226. xanthine transport in via proton symport (XANt2)
   H+ [extracellular space] + Xanthine [extracellular space] → H+ [cytosol] + Xanthine [cytosol]
   Genes: g.242501.CDS.1673 or g.242501.CDS.3282 or g.242501.CDS.4517

227. D-xylose transport via ABC system (XYLabc)
   ATP [cytosol] + H2O [cytosol] + aldehydo-D-xylose [extracellular space] → ADP [cytosol] + H+ [cytosol] + phosphate [cytosol] + aldehydo-D-xylose [cytosol]
   Genes: g.242501.CDS.1349 and g.242501.CDS.1390 and (g.242501.CDS.1518 or g.242501.CDS.220)

228. D-Xylose Reversible Transport (XYLt)
   aldehydo-D-xylose [extracellular space] ⇌ aldehydo-D-xylose [cytosol]
   Genes: (g.242501.CDS.958 or g.242501.CDS.1681 or g.242501.CDS.3233) or (g.242501.CDS.922 or g.242501.CDS.2826 or g.242501.CDS.274 or g.242501.CDS.3485)

229. zinc transport via ABC system (ZNabc), EC 3.6.3.5
   ATP [cytosol] + H2O [cytosol] + Zinc [extracellular space] → ADP [cytosol] + H+ [cytosol] + phosphate [cytosol] + Zinc [cytosol]
   Genes: (g.242501.CDS.2158 or g.242501.CDS.2808) and (g.242501.CDS.2914 or g.242501.CDS.2675) and (g.242501.CDS.2058 or g.242501.CDS.1991)

230. Active Transport (r1088)
   Citrate [extracellular space] + H+ [extracellular space] ⇌ Citrate [cytosol] + H+ [cytosol]

231. Major Facilitator (Mfs) Tcdb:2.A.18.6.3 (r1144)
   L-glutamate(1-) [extracellular space] + Sodium [extracellular space] → L-glutamate(1-) [cytosol] + Sodium [cytosol]
   Genes: g.242501.CDS.1467

232. Major Facilitator(MFS) TCDB:2.A.1.14.6 (r2137)
   Chloride [extracellular space] ⇌ Chloride [cytosol]
   Genes: g.242501.CDS.1791 or g.242501.CDS.2687

233. Lysine/Cadaverine antiporter (CADVt)
   1,5-Diaminopentane [cytosol] + H+ [extracellular space] + L-lysinium(1+) [extracellular space] ⇌ 1,5-Diaminopentane [extracellular space] + H+ [cytosol] + L-lysinium(1+) [cytosol]
   Genes: g.242501.CDS.4551

234. L-lysine reversible transport via proton symport (LYSt2r)
   H+ [extracellular space] + L-lysinium(1+) [extracellular space] ⇌ H+ [cytosol] + L-lysinium(1+) [cytosol]
   Genes: g.242501.CDS.2101

235. L-lysine transport out via proton antiport (cytoplasm to extracellular) (LYSt3)
   H+ [extracellular space] + L-lysinium(1+) [cytosol] → H+ [cytosol] + L-lysinium(1+) [extracellular space]
   Genes: g.242501.CDS.3659 or g.242501.CDS.1593 or g.242501.CDS.3536

236. L-lysine transport via ABC system (LYSabc), EC 3.6.3.21
   ATP [cytosol] + H2O [cytosol] + L-lysinium(1+) [extracellular space] → ADP [cytosol] + H+ [cytosol] + L-lysinium(1+) [cytosol] + phosphate [cytosol]
   Genes: g.242501.CDS.3781 or g.242501.CDS.2713

237. Copper transport via ABC system (Cuabc), EC 3.6.3.4
   ATP [cytosol] + Cu2+ [extracellular space] + H2O [cytosol] → ADP [cytosol] + Cu2+ [cytosol] + H+ [cytosol] + phosphate [cytosol]
   Genes: g.242501.CDS.1634 or g.242501.CDS.5179

238. Copper export via ATPase (Cut1), EC 3.6.3, 3.6.3.4
   ATP [cytosol] + Cu2+ [cytosol] + H2O [cytosol] → ADP [cytosol] + Cu2+ [extracellular space] + H+ [cytosol] + phosphate [cytosol]
   Genes: g.242501.CDS.1634 or g.242501.CDS.5179

239. H+/K+ Gastric/Non-Gastric P-ATPase And ABC ATPase (HKt), EC 3.6.3.10, 3.6.3.12
   ATP [cytosol] + H2O [cytosol] + potassium [extracellular space] → ADP [cytosol] + H+ [extracellular space] + potassium [cytosol] + phosphate [cytosol]
   Genes: g.242501.CDS.4634 or g.242501.CDS.4140 or g.242501.CDS.4767

240. potassium transport via uniport reversible (facilitated diffusion) (Kt1r)
   potassium [extracellular space] ⇌ potassium [cytosol]
   Genes: g.242501.CDS.4102 or g.242501.CDS.266 or g.242501.CDS.5180

241. potassium proton antiporter irreversible (Kt3)
   H+ [extracellular space] + potassium [cytosol] → H+ [cytosol] + potassium [extracellular space]
   Genes: g.242501.CDS.3734 or g.242501.CDS.388 or g.242501.CDS.1850

242. magnesium transport via ABC system (MG2abc), EC 3.6.3.2
   ATP [cytosol] + H2O [cytosol] + magnesium [extracellular space] → ADP [cytosol] + H+ [cytosol] + magnesium [cytosol] + phosphate [cytosol]
   Genes: unknown gene

243. magnesium transport in/out via permease (no H+) (MGt5)
   magnesium [cytosol] ⇌ magnesium [extracellular space]
   Genes: g.242501.CDS.2349 or (g.242501.CDS.717 or g.242501.CDS.3622)

244. nitrite transport in via proton symport, reversible (NO2t2r)
   H+ [extracellular space] + Nitrite [extracellular space] ⇌ H+ [cytosol] + Nitrite [cytosol]
   Genes: g.242501.CDS.3193 or g.242501.CDS.3862

245. nitrate transport in via nitrite antiport (NO3t7)
   Nitrite [cytosol] + Nitrate [extracellular space] → Nitrite [extracellular space] + Nitrate [cytosol]

246. propionate transporter, irreversible (PPAt2)
   propionate [cytosol] → propionate [extracellular space]

247. propionate transport in via proton symport irreversible (PPAt2i)
   H+ [extracellular space] + propionate [extracellular space] → H+ [cytosol] + propionate [cytosol]

248. Propionate transport via proton symport reversible (PPAt2r)
   H+ [cytosol] + propionate [cytosol] ⇌ H+ [extracellular space] + propionate [extracellular space]

249. D-ribose transport out via ABC system (RIBABCte)
   ATP [cytosol] + H2O [cytosol] + D-ribose [cytosol] → ADP [cytosol] + H+ [cytosol] + phosphate [cytosol] + D-ribose [extracellular space]
   Genes: g.242501.CDS.908 and (g.242501.CDS.780 or g.242501.CDS.4655 or g.242501.CDS.4047 or g.242501.CDS.2486 or g.242501.CDS.4533 or g.242501.CDS.2708) and (g.242501.CDS.4861 or g.242501.CDS.104) and (g.242501.CDS.4300 or g.242501.CDS.2829 or g.242501.CDS.4450 or g.242501.CDS.3378 or g.242501.CDS.326 or g.242501.CDS.86 or g.242501.CDS.4662 or g.242501.CDS.2839)

250. D-ribose transport via ABC system (RIBabc), EC 3.6.3.17
   ATP [cytosol] + H2O [cytosol] + D-ribose [extracellular space] → ADP [cytosol] + H+ [cytosol] + phosphate [cytosol] + D-ribose [cytosol]
   Genes: (g.242501.CDS.780 or g.242501.CDS.4047 or g.242501.CDS.4655 or g.242501.CDS.4533 or g.242501.CDS.2708 or g.242501.CDS.2486) and g.242501.CDS.908 and (g.242501.CDS.104 or g.242501.CDS.4861) and (g.242501.CDS.4662 or g.242501.CDS.2839 or g.242501.CDS.86 or g.242501.CDS.326 or g.242501.CDS.3378 or g.242501.CDS.4450 or g.242501.CDS.2829 or g.242501.CDS.4300)